Bacterial chemotaxis - Listeria monocytogenes 07PF0776 (serotype 4b)
KEGG pathway lmp02030
Organism: Listeria monocytogenes 07PF0776 (serotype 4b) (Prokaryotes > Bacteria > Bacilli > Listeria)
Derived from the reference map by orthology, which does not show that the pathway is active here.
Class: Cellular Processes > Cell motility

Interactions and regulation (reference wiring, genes placed by orthology)
  Key: -> activation, -| inhibition, => induced expression, =| repressed expression, --- binding, -+- dissociation, ..> indirect effect, -/- lost interaction, ... state change.
  MUO_03805 [cheA] -> MUO_03800 [cheY]; MUO_03790 [cheV] (phosphorylation)
  MUO_03800 [cheY] ..> the complex of MUO_03810 [fliN]/MUO_03835 [fliN]/MUO_03845 [fliN] + fliM + fliG
  the complex of MUO_03810 [fliN]/MUO_03835 [fliN]/MUO_03845 [fliN] + fliM + fliG ..> the complex of MUO_03770 [motA] + MUO_03775 [motB]
  MUO_03760 [cheR] -> MUO_03960 [mcp] (methylation, inhibition)
  MUO_03960 [mcp] -> MUO_03805 [cheA]
  MUO_03810 [fliN]/MUO_03835 [fliN]/MUO_03845 [fliN] -| MUO_03800 [cheY] (dephosphorylation)

Genes
  MUO_03960: metyl-accepting chemotaxis protein [K03406]
  MUO_03805: two-component sensor histidine kinase CheA [K03407; EC 2.7.13.3]
  MUO_03800: chemotaxis response regulator CheY [K03413]
  MUO_03790: CheA activity-modulating chemotaxis protein CheV [K03415]
  MUO_03760: chemotactic methyltransferase CheR [K00575; EC 2.1.1.80]
  fliG (MUO_03915): flagellar motor switch protein G [K02410]
  fliM (MUO_03840): flagellar motor switch protein FliM [K02416]
  MUO_03810: flagellar motor switch protein [K02417]
  MUO_03835: flagellar motor switch protein [K02417]
  MUO_03845: flagellar motor switch protein [K02417]
  MUO_03770: flagellar motor protein MotA [K02556]
  MUO_03775: chemotaxis protein MotB [K02557]
